sucrose degradation III (sucrose invertase) in an organism or community that the file does not name
Subsystem of GCA_010669225.1 (dienerlab/2026_strain_course), a genome-scale metabolic model of an organism or community that the file does not name. It holds 47 reactions and 6 genes.

reaction | equation | compartment | EC | gene rule | PMID
rxn00575_c0: sucrose glucohydrolase | H2O + Sucrose => D-Glucose + D-Fructose | cytosol | 3.2.1.26, 3.2.1.48 | CP048627_1_1164 or CP048627_1_1168 or CP048627_1_1881 or CP048627_1_2304 or CP048627_1_626 | -
rxn00216_c0: ATP:D-glucose 6-phosphotransferase | D-Glucose + ATP => H+ + ADP + D-glucose-6-phosphate | cytosol | 2.7.1.1, 2.7.1.2 | - | -
rxn00558_c0: D-glucose-6-phosphate aldose-ketose-isomerase | D-glucose-6-phosphate <=> D-fructose-6-phosphate | cytosol | 5.3.1.9 | CP048627_1_2118 | -
rxn02380_c0: beta-D-Glucose 6-phosphate ketol-isomerase | beta-D-Glucose 6-phosphate <=> D-fructose-6-phosphate | cytosol | 5.3.1.9 | CP048627_1_2118 | -
rxn01977_c0: alpha-D-Glucose 6-phosphate ketol-isomerase | D-glucose-6-phosphate <=> beta-D-Glucose 6-phosphate | cytosol | 5.3.1.9 | CP048627_1_2118 | -
rxn00518_c0: ITP:D-glucose 6-phosphotransferase | D-Glucose + ITP => H+ + D-glucose-6-phosphate + IDP | cytosol | 2.7.1.1, 2.7.1.2 | - | -
rxn00841_c0: dATP:D-glucose 6-phosphotransferase | D-Glucose + dATP => H+ + D-glucose-6-phosphate + dADP | cytosol | 2.7.1.1, 2.7.1.2 | - | -
rxn00547_c0: ATP:D-fructose 6-phosphotransferase | ATP + D-Fructose => H+ + ADP + D-fructose-6-phosphate | cytosol | 2.7.1.1, 2.7.1.2 | - | -
rxn00635_c0: ITP:D-fructose 6-phosphotransferase | ITP + D-Fructose => H+ + IDP + D-fructose-6-phosphate | cytosol | 2.7.1.1, 2.7.1.2 | - | -
rxn00842_c0: dATP:D-fructose 6-phosphotransferase | D-Fructose + dATP => H+ + D-fructose-6-phosphate + dADP | cytosol | 2.7.1.1, 2.7.1.2 | - | -
rxn15081_c0: ATP:D-fructose 6-phosphotransferase | ATP + D-Fructose => H+ + ADP + 6-O-phosphonato-beta-D-fructofuranose | cytosol | 2.7.1.1, 2.7.1.2 | - | -
rxn15364_c0: alpha-D-Glucose 6-phosphate ketol-isomerase | 6-O-phosphonato-alpha-D-glucopyranose <=> 6-O-phosphonato-beta-D-fructofuranose | cytosol | 5.3.1.9 | CP048627_1_2118 | -
rxn15084_c0: ITP:D-fructose 6-phosphotransferase | ITP + D-Fructose => H+ + IDP + 6-O-phosphonato-beta-D-fructofuranose | cytosol | 2.7.1.1, 2.7.1.2 | - | -
rxn15150_c0: dATP:D-fructose 6-phosphotransferase | D-Fructose + dATP => H+ + dADP + 6-O-phosphonato-beta-D-fructofuranose | cytosol | 2.7.1.1, 2.7.1.2 | - | -
rxn00975_c0: ATP:D-mannose 6-phosphotransferase | ATP + D-Mannose => H+ + ADP + D-mannose-6-phosphate | cytosol | 2.7.1.1, 2.7.1.2 | - | -
rxn00976_c0: ITP:D-mannose 6-phosphotransferase | ITP + D-Mannose => H+ + IDP + D-mannose-6-phosphate | cytosol | 2.7.1.1, 2.7.1.2 | - | -
rxn00978_c0: dATP:D-mannose 6-phosphotransferase | dATP + D-Mannose => H+ + D-mannose-6-phosphate + dADP | cytosol | 2.7.1.1, 2.7.1.2 | - | -
rxn01169_c0: ATP:beta-D-glucose 6-phosphotransferase | beta-D-Glucose + ATP => H+ + ADP + beta-D-Glucose 6-phosphate | cytosol | 2.7.1.1, 2.7.1.2 | - | -
rxn01439_c0: ATP:D-glucosamine 6-phosphotransferase | ATP + GLUM => H+ + ADP + D-Glucosamine phosphate | cytosol | 2.7.1.1, 2.7.1.2 | - | -
rxn01442_c0: ITP:D-glucosamine 6-phosphotransferase | ITP + GLUM => H+ + IDP + D-Glucosamine phosphate | cytosol | 2.7.1.1, 2.7.1.2 | - | -
rxn01443_c0: dATP:D-glucosamine 6-phosphotransferase | dATP + GLUM => H+ + D-Glucosamine phosphate + dADP | cytosol | 2.7.1.1, 2.7.1.2 | - | -
rxn01737_c0: Raffinose fructohydrolase | H2O + Melitose => D-Fructose + Melibiose | cytosol | 3.2.1.26, 3.2.1.48 | CP048627_1_1164 or CP048627_1_1168 or CP048627_1_1881 | -
rxn02042_c0: ATP:D-hexose 6-phosphotransferase | ATP + D-Hexose => ADP + D-Hexose 6-phosphate | cytosol | 2.7.1.1, 2.7.1.2 | - | -
rxn02043_c0: ITP:D-hexose 6-phosphotransferase | ITP + D-Hexose => IDP + D-Hexose 6-phosphate | cytosol | 2.7.1.1, 2.7.1.2 | - | -
rxn02044_c0: dATP:D-hexose 6-phosphotransferase | dATP + D-Hexose => dADP + D-Hexose 6-phosphate | cytosol | 2.7.1.1, 2.7.1.2 | - | -
rxn02057_c0: ATP:D-hexose 6-phosphotransferase | ATP + Sorbitol => H+ + ADP + Sorbitol 6-phosphate | cytosol | 2.7.1.1, 2.7.1.2 | - | -
rxn02059_c0: ITP:D-hexose 6-phosphotransferase | ITP + Sorbitol => H+ + IDP + Sorbitol 6-phosphate | cytosol | 2.7.1.1, 2.7.1.2 | - | -
rxn02060_c0: dATP:D-hexose 6-phosphotransferase | Sorbitol + dATP => H+ + dADP + Sorbitol 6-phosphate | cytosol | 2.7.1.1, 2.7.1.2 | - | -
rxn02597_c0: Stachyose fructohydrolase | H2O + Stachyose => D-Fructose + Manninotriose | cytosol | 3.2.1.26, 3.2.1.48 | CP048627_1_1164 or CP048627_1_1168 or CP048627_1_1881 | -
rxn02760_c0: Sucrose 6-phosphate fructohydrolase | H2O + 6-Phosphosucrose => D-glucose-6-phosphate + D-Fructose | cytosol | 3.2.1.26, 3.2.1.48 | CP048627_1_1164 or CP048627_1_1168 or CP048627_1_1881 | -
rxn15059_c0: ITP:D-glucose 6-phosphotransferase | beta-D-Glucose + ITP => H+ + IDP + beta-D-Glucose 6-phosphate | cytosol | 2.7.1.1, 2.7.1.2 | - | -
rxn15069_c0: sucrose alpha-glucohydrolase | H2O + Sucrose => ALPHA-D-GLUCOSE + FRUCTOSE | cytosol | 3.2.1.26, 3.2.1.48 | CP048627_1_1164 or CP048627_1_1168 or CP048627_1_1881 | -
rxn15058_c0: ITP:D-glucose 6-phosphotransferase | ITP + ALPHA-D-GLUCOSE => H+ + IDP + 6-O-phosphonato-alpha-D-glucopyranose | cytosol | 2.7.1.1, 2.7.1.2 | - | -
rxn15148_c0: dATP:D-glucose 6-phosphotransferase | dATP + ALPHA-D-GLUCOSE => H+ + dADP + 6-O-phosphonato-alpha-D-glucopyranose | cytosol | 2.7.1.1, 2.7.1.2 | - | -
rxn15249_c0: ATP:alpha-D-glucose 6-phosphotransferase | ATP + ALPHA-D-GLUCOSE => H+ + ADP + 6-O-phosphonato-alpha-D-glucopyranose | cytosol | 2.7.1.1, 2.7.1.2 | - | -
rxn15435_c0: ATP:D-fructose 6-phosphotransferase | ATP + FRUCTOSE => H+ + ADP + 6-O-phosphonato-beta-D-fructofuranose | cytosol | 2.7.1.1, 2.7.1.2 | - | -
rxn15149_c0: dATP:D-glucose 6-phosphotransferase | beta-D-Glucose + dATP => H+ + dADP + beta-D-Glucose 6-phosphate | cytosol | 2.7.1.1, 2.7.1.2 | - | -
rxn15173_c0: ATP:D-mannose 6-phosphotransferase | ATP + ALPHA-D-MANNOSE => H+ + ADP + D-mannose-6-phosphate | cytosol | 2.7.1.1, 2.7.1.2 | - | -
rxn15174_c0: ATP:D-mannose 6-phosphotransferase | ATP + beta-D-Mannose => H+ + ADP + D-mannose-6-phosphate | cytosol | 2.7.1.1, 2.7.1.2 | - | -
rxn15175_c0: ITP:D-mannose 6-phosphotransferase | ITP + ALPHA-D-MANNOSE => H+ + IDP + D-mannose-6-phosphate | cytosol | 2.7.1.1, 2.7.1.2 | - | -
rxn15176_c0: ITP:D-mannose 6-phosphotransferase | ITP + beta-D-Mannose => H+ + IDP + D-mannose-6-phosphate | cytosol | 2.7.1.1, 2.7.1.2 | - | -
rxn15180_c0: dATP:D-mannose 6-phosphotransferase | dATP + ALPHA-D-MANNOSE => H+ + D-mannose-6-phosphate + dADP | cytosol | 2.7.1.1, 2.7.1.2 | - | -
rxn15181_c0: dATP:D-mannose 6-phosphotransferase | dATP + beta-D-Mannose => H+ + D-mannose-6-phosphate + dADP | cytosol | 2.7.1.1, 2.7.1.2 | - | -
rxn15284_c0: ATP:D-glucosamine 6-phosphotransferase | ATP + beta-D-Glucosamine => H+ + ADP + D-Glucosamine phosphate | cytosol | 2.7.1.1, 2.7.1.2 | - | -
rxn15287_c0: ITP:D-glucosamine 6-phosphotransferase | ITP + beta-D-Glucosamine => H+ + IDP + D-Glucosamine phosphate | cytosol | 2.7.1.1, 2.7.1.2 | - | -
rxn15288_c0: dATP:D-glucosamine 6-phosphotransferase | dATP + beta-D-Glucosamine => H+ + D-Glucosamine phosphate + dADP | cytosol | 2.7.1.1, 2.7.1.2 | - | -
rxn15584_c0: R06102 | H2O + 6-Phosphosucrose => 6-O-phosphonato-alpha-D-glucopyranose + FRUCTOSE | cytosol | 3.2.1.26, 3.2.1.48 | CP048627_1_1164 or CP048627_1_1168 or CP048627_1_1881 | -

Genes: CP048627_1_2118, CP048627_1_1164, CP048627_1_1168, CP048627_1_1881, CP048627_1_2304, CP048627_1_626